Exchange and demand reactions in Hoylesella timonensis 4401737 = DSM 22865 = JCM 15640
Subsystem of 1122992.3 (emmamglass/bacterialvaginosis_interactions), a genome-scale metabolic model of Hoylesella timonensis 4401737 = DSM 22865 = JCM 15640. It holds 69 reactions.

Boundary reactions, extracellular, both ways: kdo2-lipid iva; Glycerophosphoglycerol; Dethiobiotin; Tetradecenoyl-CoA; Oxaloacetate; Mn2+; Fe2+; tetracosanoate; Glycerophosphoethanolamine; 5-Methyltetrahydrofolate; Ala-Ala; Selenite; 3-Phosphonooxypyruvate; TPP; Ca2+; L-ala-L-leu; Farnesyldiphosphate; 3MOP; Na+; (2R)-2-azaniumyl-4-{[(2R)-2-azaniumyl-2-carboxylatoethyl]sulfanyl}butanoate; FADH2; L-met-L-ala; Lotaustralin; Sulfoacetate; Selenocysteine; Nitrite; K+; Co3+; L-alanine-D-glutamate-meso-2,6-diaminoheptanedioate-D-alanine; L-Cystine; 2-Oxoglutarate; fructoselysine; Cl-; 3-Methyl-2-oxobutanoate; Sphinganine 1-phosphate; Farnesylfarnesylgeraniol; Mg; dAMP; L-ala-L-his; Quercetin; UDP-N-acetylglucosamine; L-Prolinylglycine; H2O; H+; methymenaquinol 7; L-Alanine; L-Arginine; L-Asparagine; L-Aspartate; L-Cysteine; L-Glutamine; L-Glutamate; Glycine; L-Histidine; L-Isoleucine; L-Leucine; L-Lysine; L-Methionine; L-Phenylalanine; L-Proline; L-Serine; L-Threonine; L-Tryptophan; L-Tyrosine; L-Valine; D-Glucose; Co2+; Cellotetraose.
Boundary reactions, cytosol, leaves the system: Biomass.